Fabibacter (bioasp/seed2lp): NAD Metabolism
Organism: Roseivirga pacifica
5 reactions and 3 genes.
The model file names no subsystems; reactions are grouped by the subsystem or pathway that their identifiers have in BiGG, VMH, KEGG or MetaCyc, so a group may be only a fragment of its pathway.

1. Nicotinamide ribonucleotide phosphohydrolase (NMNHYD), EC 3.1.3.5
   H2O + NMN -> Phosphate + N Ribosylnicotinamide C11H15N2O5  (cytosol)
   Genes: BMW98_RS00410 or BMW98_RS12030

2. Purine nucleoside phosphorylase (PNP), EC 2.4.2.1
   Phosphate + N Ribosylnicotinamide C11H15N2O5 <-> H+ + Nicotinamide + Alpha-D-Ribose 1-phosphate  (cytosol)
   Genes: BMW98_RS19260

3. Nucleotide phosphatase (NP1), EC 2.4.2.1
   H+ + Nicotinate + Alpha-D-Ribose 1-phosphate -> Phosphate + Nicotinate D-ribonucleoside  (cytosol)
   Genes: BMW98_RS19260

4. Nicotinate D-ribonucleotide synthase (ATP) (NICRNS), EC 2.7.1.173
   ATP + Nicotinate D-ribonucleoside -> ADP + H+ + Nicotinate D-ribonucleotide  (cytosol)
   Genes: BMW98_RS12030

5. 5'-nucleotidase (NT5C), EC 3.1.3.5
   H2O + Nicotinate D-ribonucleotide -> Phosphate + Nicotinate D-ribonucleoside  (cytosol)
   Genes: BMW98_RS00410